A KEGG organism pathway
Organism: Curtobacterium sp. 458 (Prokaryotes > Bacteria > Actinomycetota > Curtobacterium)
The steps and any description are KEGG's general ones. This genome's genes are matched to them by orthology.
Only part of this genome's gene assignments is listed here.

## Reaction sequence 1 (genes listed for only part of it)
1. D-Ribulose 5-phosphate + Formaldehyde <=> D-arabino-Hex-3-ulose 6-phosphate (R05338, EC 4.1.2.43). Catalysed by 3-hexulose-6-phosphate synthase: hxlA (QPJ90_08950).
2. D-arabino-Hex-3-ulose 6-phosphate <=> D-Fructose 6-phosphate (R05339, EC 5.3.1.27). Catalysed by 6-phospho-3-hexuloisomerase: hxlB (QPJ90_08945).
3. D-Fructose 6-phosphate => D-Fructose 1,6-bisphosphate. Reaction R00756.
4. D-Fructose 1,6-bisphosphate <=> D-Glyceraldehyde 3-phosphate. Reaction R01068.

## Reaction sequence 2 (genes listed for only part of it)
1. beta-D-Glucose 6-phosphate => D-Glucono-1,5-lactone 6-phosphate. Reaction R02736 or R10907.
2. D-Glucono-1,5-lactone 6-phosphate => 6-Phospho-D-gluconate. D-Glucono-1,5-lactone 6-phosphate + H2O <=> 6-Phospho-D-gluconate (R02035, EC 3.1.1.31). Catalysed by 6-phosphogluconolactonase: pgl (QPJ90_13335).
3. 6-Phospho-D-gluconate => D-Ribulose 5-phosphate. 6-Phospho-D-gluconate + NADP+ <=> D-Ribulose 5-phosphate + CO2 + NADPH + H+ (R01528, EC 1.1.1.44). Catalysed by 6-phosphogluconate dehydrogenase: gndA (QPJ90_01050), gnd (QPJ90_05045). Alternatively: 6-Phospho-D-gluconate + NAD+ <=> D-Ribulose 5-phosphate + CO2 + NADH + H+ (R10221, EC 1.1.1.343). Catalysed by 6-phosphogluconate dehydrogenase: gndA, gnd.

## Reaction sequence 3 (genes listed for only part of it)
1. Glycine + Lipoylprotein => [Protein]-S8-aminomethyldihydrolipoyllysine + CO2. Reaction R03425.
2. [Protein]-S8-aminomethyldihydrolipoyllysine + Tetrahydrofolate <=> Dihydrolipoylprotein + 5,10-Methylenetetrahydrofolate + Ammonia (R04125, EC 2.1.2.10). Catalysed by glycine cleavage system T protein (aminomethyltransferase): gcvT (QPJ90_00565).
3. Dihydrolipoylprotein => Lipoylprotein. Dihydrolipoylprotein + NAD+ <=> Lipoylprotein + NADH + H+ (R03815, EC 1.8.1.4). Catalysed by dihydrolipoyl dehydrogenase: lpdA (QPJ90_14645).
4. From the substrate of step 2: Glycine + Tetrahydrofolate => Ammonia + 5,10-Methylenetetrahydrofolate. Glycine + Tetrahydrofolate + NAD+ <=> 5,10-Methylenetetrahydrofolate + Ammonia + CO2 + NADH + H+ (R01221, EC 1.4.1.27). Catalysed by dihydrolipoyl dehydrogenase: lpdA; glycine cleavage system T protein (aminomethyltransferase): gcvT.

## Reaction sequence 4 (genes listed for only part of it)
1. 3-Phospho-D-glycerate => 3-Phosphonooxypyruvate. Reaction R01513.
2. 3-Phosphonooxypyruvate => O-Phospho-L-serine. O-Phospho-L-serine + 2-Oxoglutarate <=> 3-Phosphonooxypyruvate + L-Glutamate (R04173, EC 2.6.1.52). Catalysed by phosphoserine aminotransferase: serC (QPJ90_07160).
3. O-Phospho-L-serine => L-Serine. O-Phospho-L-serine + H2O <=> L-Serine + Orthophosphate (R00582, EC 3.1.3.3). Catalysed by phosphoserine phosphatase: serB (QPJ90_13430).

## Further reactions
  Phosphoenolpyruvate => Oxaloacetate. Orthophosphate + Oxaloacetate <=> H2O + Phosphoenolpyruvate + CO2 (R00345, EC 4.1.1.31). Catalysed by phosphoenolpyruvate carboxylase: QPJ90_14760.
  Succinate <=> Succinyl-CoA. ATP + Succinate + CoA <=> ADP + Orthophosphate + Succinyl-CoA (R00405, EC 6.2.1.5). Catalysed by succinyl-CoA synthetase alpha subunit: sucD (QPJ90_06630); succinyl-CoA synthetase beta subunit: sucC (QPJ90_06625).
  D-Fructose 1,6-bisphosphate => D-Fructose 6-phosphate. D-Fructose 1,6-bisphosphate + H2O <=> D-Fructose 6-phosphate + Orthophosphate (R00762, EC 3.1.3.11). Catalysed by fructose-1,6-bisphosphatase II: glpX (QPJ90_00775).
  Phosphoenolpyruvate => Pyruvate. ATP + Pyruvate <=> ADP + Phosphoenolpyruvate (R00200, EC 2.7.1.40). Catalysed by pyruvate kinase: pyk (QPJ90_13170).
  Acetyl phosphate <=> Acetyl-CoA. Acetyl-CoA + Orthophosphate <=> CoA + Acetyl phosphate (R00230, EC 2.3.1.8). Catalysed by phosphate acetyltransferase: pta (QPJ90_10920).
  Propanoyl-CoA => Propenoyl-CoA. Propanoyl-CoA + Oxygen <=> Propenoyl-CoA + Hydrogen peroxide (R12356, EC 1.3.3.6). Catalysed by acyl-CoA oxidase: QPJ90_14140.
  O-Acetyl-L-serine + Hydrogen sulfide => L-Cysteine. O-Acetyl-L-serine + Hydrogen sulfide <=> L-Cysteine + Acetate (R00897, EC 2.5.1.47). Catalysed by cysteine synthase: cysK (QPJ90_10075).
  Pyruvate => Acetyl-CoA. Pyruvate + CoA + NAD+ <=> Acetyl-CoA + CO2 + NADH + H+ (R00209, EC 1.2.1.104). Catalysed by pyruvate dehydrogenase E1 component: aceE (QPJ90_15320); dihydrolipoyl dehydrogenase: lpdA; pyruvate dehydrogenase E2 component (dihydrolipoyllysine-residue acetyltransferase): sucB (QPJ90_14650).
  Butanoyl-CoA => Crotonoyl-CoA. Butanoyl-CoA + FAD <=> FADH2 + Crotonoyl-CoA (R01175, EC 1.3.3.6). Catalysed by acyl-CoA oxidase: QPJ90_14140.
  2-Oxoglutarate => Succinyl-CoA. 2-Oxoglutarate + CoA + NAD+ <=> Succinyl-CoA + CO2 + NADH + H+ (R08549, EC 1.2.1.105). Catalysed by dihydrolipoyl dehydrogenase: lpdA.
  L-Serine => Ammonia + Pyruvate. L-Serine <=> Pyruvate + Ammonia (R00220, EC 4.3.1.19). Catalysed by threonine dehydratase: ilvA (QPJ90_00870).

Name of this pathway: Carbon metabolism - Curtobacterium sp. 458
KEGG pathway curb01200
Class: Pathway map

## Modules complete in this genome
  Formaldehyde assimilation, ribulose monophosphate pathway (M00345)
  Citrate cycle, second carbon oxidation, 2-oxoglutarate => oxaloacetate (M00011)
  Phosphate acetyltransferase-acetate kinase pathway, acetyl-CoA => acetate (M00579)
  Pyruvate oxidation, pyruvate => acetyl-CoA (M00307)
